One subsystem of 946 (emmaatlls/git_repository), a genome-scale metabolic model of an organism or community that the file does not name: 3 reactions.
The model file names no subsystems; reactions are grouped by the subsystem or pathway that their identifiers have in BiGG, VMH, KEGG or MetaCyc, so a group may be only a fragment of its pathway.

1. Aminopeptidase
   Ala-L-Thr-L + H2O <-> L-Alanine + L-Threonine  (cytosol)

2. Gly-Leu aminopeptidase
   Gly-Leu + H2O <-> Glycine + L-Leucine + H+  (cytosol)

3. 5-methyltetrahydropteroyltriglutamate methyltransferase
   S-Adenosyl-L-homocysteine + H+ + 5 Methyltetrahydropteroyltri L glutamate C25H36N8O12 <-> S-Adenosyl-L-methionine + Tetrahydropteroyltri L glutamate C24H34N8O12  (cytosol)

Subsystem: Amino Acid Metabolism